ABC transporters - Wolbachia endosymbiont strain TRS of Brugia malayi
KEGG pathway wbm02010
Organism: Wolbachia endosymbiont strain TRS of Brugia malayi (Prokaryotes > Bacteria > Alphaproteobacteria > Wolbachia)
Genes are placed on KEGG's reference pathway by orthology. The organism may not use every step.
Class: Environmental Information Processing > Membrane transport

## Interactions and regulation (reference wiring, genes placed by orthology)
  Orthophosphate is linked to the complex of Wbm0178 [pstB] + Wbm0231 [pstA] + Wbm0690 [pstC] + Wbm0293 [pstS] (relation type not given).
  Fe3+ is linked to the complex of Wbm0677 [afuC] + Wbm0039 [afuB] + Wbm0398 [afuA] (relation type not given).
  Lipoprotein is linked to the complex of Wbm0023 [lolD] + Wbm0483 [lolC_E_F] (relation type not given).
  Heme is linked to the complex of Wbm0014 [ccmA] + Wbm0578 [ccmB] + Wbm0634 [ccmC] (relation type not given).
  Phospholipid is linked to the complex of Wbm0618 [mlaF] + Wbm0617 [mlaE] + Wbm0440 [mlaC] + Wbm0018 [mlaD] (relation type not given).
  Zinc cation is linked to the complex of Wbm0715 [znuC] + Wbm0175 [znuB] + Wbm0716 [znuA] (relation type not given).
  Biotin is linked to Wbm0516 [bioY] (relation type not given).
  Biotin is linked to Wbm0516 [bioY] (relation type not given).

## Genes
  Wbm0398: ABC-type Fe3+ transport system, periplasmic component [K02012]
  Wbm0039: ABC-type Fe3+ transport system, permease component [K02011]
  Wbm0677: ABC-type spermidine/putrescine transport system, ATPase component [K02010; EC 7.2.2.7]
  Wbm0440: ABC-type transport system involved in resistance to organic solvents, auxiliary component [K07323]
  Wbm0018: ABC-type transport system involved in resistance to organic solvents, periplasmic component [K02067]
  Wbm0617: ABC-type transport system involved in resistance to organic solvents, permease component [K02066]
  Wbm0618: ABC-type transport system involved in resistance to organic solvents, ATPase component [K02065]
  Wbm0293: ABC-type phosphate transport system, periplasmic component [K02040]
  Wbm0690: ABC-type phosphate transport system, permease component [K02037]
  Wbm0231: ABC-type phosphate transport system, permease component [K02038]
  Wbm0178: ABC-type phosphate transport system, ATPase component [K02036; EC 7.3.2.1]
  Wbm0716: ABC-type Zn2+ transport system, periplasmic component [K09815]
  Wbm0175: ABC-type Mn2+/Zn2+ transport system, permease component [K09816]
  Wbm0715: ABC-type Zn2+ transport systems, ATPase component [K09817; EC 7.2.2.20]
  Wbm0516: Uncharacterized conserved protein [K03523]
  Wbm0483: ABC-type transport system, involved in lipoprotein release, permease component [K09808]
  Wbm0023: ABC-type antimicrobial peptide transport system, ATPase component [K09810; EC 7.6.2.-]
  Wbm0634: ABC-type transport system involved in cytochrome c biogenesis, permease component [K02195]
  Wbm0578: ABC-type transport system involved in cytochrome c biogenesis, permease component [K02194]
  Wbm0014: ABC-type transport system involved in cytochrome c biogenesis, ATPase component [K02193; EC 7.6.2.5]
  Wbm0216: ABC-type protease secretion system, ATPase and permease component, AprD [K12536]
